Path2Models BMID000000142762: Methane metabolism
Organism: Neisseria meningitidis serogroup C (strain 8013)
19 reactions and 21 genes.
The model assigns no subsystems; reactions are grouped by the KEGG pathway of their KEGG reaction, so a group may be only a fragment of its pathway. Arrows are two-way because the pipeline did not curate directions.

1. D-fructose-1,6-bisphosphate D-glyceraldehyde-3-phosphate-lyase (glycerone-phosphate-forming) (MNXR2184_i), EC 4.1.2.13
   D-fructofuranose 1,6-bisphosphate(4-) <=> D-glyceraldehyde 3-phosphate + glycerone phosphate  (intracellular)
   Genes: NMV_2059

2. D-Fructose-1,6-bisphosphate 1-phosphohydrolase (MNXR39683_i), EC 3.1.3.11
   H2O + D-fructofuranose 1,6-bisphosphate(4-) <=> beta-D-fructofuranose 6-phosphate(2-) + phosphate  (intracellular)
   Genes: NMV_1335

3. ATP:D-fructose-6-phosphate 1-phosphotransferase (MNXR39694_i), EC 2.7.1.11
   H(+) + D-fructofuranose 1,6-bisphosphate(4-) + ADP <=> ATP + beta-D-fructofuranose 6-phosphate(2-)  (intracellular)
   Genes: NMV_1335

4. 3-Phosphoserine:2-oxoglutarate aminotransferase (MNXR32268_i), EC 2.6.1.52
   2-oxoglutarate + O-phospho-L-serine <=> 3-phospho-hydroxypyruvate + L-glutamate  (intracellular)
   Genes: NMV_0744

5. O-phospho-L-serine phosphohydrolase (MNXR4486_i), EC 3.1.3.2, 3.1.3.26, 3.1.3.3, 3.1.3.8
   H2O + O-phospho-L-serine <=> L-serine + phosphate  (intracellular)
   Genes: NMV_1404

6. 5,10-Methylenetetrahydrofolate:glycine hydroxymethyltransferase (MNXR2619_i), EC 2.1.2.1
   (6R)-5,10-methylenetetrahydrofolate + H2O + glycine <=> L-serine + (6S)-5,6,7,8-tetrahydrofolate  (intracellular)
   Genes: NMV_1343 or NMV_1848

7. 5,10-methylenetetrahydromethanopterin:glycine hydroxymethyltransferase (MNXR18595_i), EC 2.1.2.-, 2.1.2.1
   H2O + glycine + 5,10-methylenetetrahydromethanopterin(3-) <=> L-serine + 5,6,7,8-tetrahydromethanopterin(3-)  (intracellular)
   Genes: NMV_1343

8. L-Serine:glyoxylate aminotransferase (MNXR5465_i), EC 2.6.1.45
   L-serine + glyoxylate <=> glycine + 3-hydroxypyruvate  (intracellular)
   Genes: NMV_1343

9. acetyl-CoA:phosphate acetyltransferase (MNXR4502_i), EC 2.3.1.8
   CoA + acetyl phosphate(2-) <=> acetyl-CoA(4-) + phosphate  (intracellular)
   Genes: NMV_1777

10. pyruvate:ferredoxin 2-oxidoreductase (CoA-acetylating) (MNXR56605_i), EC 1.2.7.-, 1.2.7.1
   H(+) + CO(2) + reduced ferredoxin + acetyl-CoA(4-) <=> CoA + oxidized ferredoxin + pyruvate  (intracellular)
   Genes: NMV_1054 or NMV_1055 or NMV_1056 or NMV_1438 or NMV_1448

11. ATP:pyruvate,water phosphotransferase (MNXR4414_i), EC 2.7.9.2
   H2O + pyruvate + ATP <=> 2 H(+) + AMP + phosphoenolpyruvate + phosphate  (intracellular)
   Genes: NMV_1792 or NMV_0093

12. 2-phospho-D-glycerate hydro-lyase (phosphoenolpyruvate-forming) (MNXR1898_i), EC 4.2.1.11
   H2O + phosphoenolpyruvate <=> 2-phospho-D-glycerate  (intracellular)
   Genes: NMV_1111

13. phosphate:oxaloacetate carboxy-lyase (adding phosphate;phosphoenolpyruvate-forming) (MNXR4381_i), EC 4.1.1.31
   H(+) + oxaloacetate + phosphate <=> CO(2) + H2O + phosphoenolpyruvate  (intracellular)
   Genes: NMV_2264

14. ATP:acetate phosphotransferase (MNXR390_i), EC 2.7.2.1, 2.7.2.15
   acetyl phosphate(2-) + ADP <=> acetate + ATP  (intracellular)
   Genes: NMV_0478 or NMV_0875

15. S-Formylglutathione hydrolase (MNXR4826_i), EC 3.1.2.12
   H2O + S-formylglutathionate(1-) <=> H(+) + formate + glutathione  (intracellular)
   Genes: NMV_1091

16. S-(hydroxymethyl)glutathione dehydrogenase (MNXR2062_i), EC 1.-.-.-, 1.1.1.284
   H(+) + NADH(2-) + S-formylglutathionate(1-) <=> S-(hydroxymethyl)glutathione(1-) + NAD(+)  (intracellular)
   Genes: NMV_1092

17. methanol:NAD+ oxidoreductase (MNXR640_i), EC 1.1.1.244
   H(+) + NADH(2-) + formaldehyde <=> methanol + NAD(+)  (intracellular)
   Genes: NMV_0236

18. Methanol:oxygen oxidereductase (MNXR10335_i), EC 1.1.3.13
   hydrogen peroxide + formaldehyde <=> methanol + dioxygen  (intracellular)
   Genes: NMV_0236

19. methanol:ferricytochrome-c oxidoreductase (MNXR14745_i), EC 1.1.2.7
   2 H(+) + 2 ferrocytochrome c + formaldehyde <=> methanol + 2 ferricytochrome c  (intracellular)
   Genes: NMV_0236